Pathway: Chloroalkane and chloroalkene degradation - Aggregatibacter actinomycetemcomitans D7S-1
KEGG pathway aan00625
Organism: Aggregatibacter actinomycetemcomitans D7S-1 (Prokaryotes > Bacteria > other Gammaproteobacteria > Aggregatibacter)
The steps and any description are KEGG's general ones. This genome's genes are matched to them by orthology.
Class: Metabolism > Xenobiotics biodegradation and metabolism

Reactions
Chloroacetic acid => Glycolate. Chloroacetic acid + H2O <=> Glycolate + Hydrochloric acid (R05287, EC 3.8.1.2). Catalysed by 2-haloacid dehalogenase: D7S_01067.
trans-3-Chloro-2-propene-1-ol => trans-3-Chloroallyl aldehyde. trans-3-Chloro-2-propene-1-ol + NAD+ <=> trans-3-Chloroallyl aldehyde + NADH + H+ (R05233, EC 1.1.1.1). Catalysed by alcohol dehydrogenase: D7S_01499; S-(hydroxymethyl)glutathione dehydrogenase / alcohol dehydrogenase: D7S_01140; acetaldehyde dehydrogenase / alcohol dehydrogenase: D7S_00535.
cis-3-Chloro-2-propene-1-ol => cis-3-Chloroallyl aldehyde. cis-3-Chloro-2-propene-1-ol + NAD+ <=> cis-3-Chloroallyl aldehyde + NADH + H+ (R05234, EC 1.1.1.1). Catalysed by alcohol dehydrogenase: D7S_01499; S-(hydroxymethyl)glutathione dehydrogenase / alcohol dehydrogenase: D7S_01140; acetaldehyde dehydrogenase / alcohol dehydrogenase: D7S_00535.
